Naphthalene degradation in Corynebacterium diphtheriae (strain HC04)
Subsystem of Path2Models BMID000000141756, a genome-scale metabolic model of Corynebacterium diphtheriae (strain HC04). It holds 2 reactions and 1 gene.
The model assigns no subsystems; reactions are grouped by the KEGG pathway of their KEGG reaction, so a group may be only a fragment of its pathway. Arrows are two-way because the pipeline did not curate directions.

1. 1-hydroxymethylnaphthalene:NAD+ oxidoreductase (MNXR16994_i), EC 1.1.1.1
   H(+) + NADH(2-) + 1-naphthaldehyde <-> (1-naphthyl)methanol + NAD(+)  (intracellular)
   Genes: CDHC04_2039

2. (2-naphthyl)methanol:NAD+ oxidoreductase (MNXR12173_i), EC 1.1.1.1, 1.1.1.90
   H(+) + NADH(2-) + 2-naphthaldehyde <-> (2-naphthyl)methanol + NAD(+)  (intracellular)
   Genes: CDHC04_2039